Reactions with no subsystem in an organism or community that the file does not name
Subsystem of Generated by getModelFromHomology using iCre (pramotec/GSMN_chlamy), a genome-scale metabolic model of an organism or community that the file does not name. It holds 9 reactions and 96 genes.

- ADP [chloroplast] + 4 H+ [thylakoid Lumen] + Phosphate [chloroplast] → ATP [chloroplast] + H2O [chloroplast] + 3 H+ [chloroplast]. ATP synthase (EC 3.6.3.14), encoded by g9206.t1 and g2020.t1 and g9714.t1 and OLD_iCre_ChreCp058 and OLD_iCre_ChreCp050 and OLD_iCre_ChreCp023 and OLD_iCre_ChreCp053 and OLD_iCre_ChreCp062 and OLD_iCre_ChreCp054. Included by getModelFromHomology
- FAD + Succinate → FADH2 + Fumarate in the chloroplast. succinate dehydrogenase (chloroplast) (EC 1.3.5.1), no gene assigned. additional rxns from iCre1355 model
- 2 H+ [chloroplast] + 2 Plastocyanin(Cu2+) [thylakoid Lumen] + reduced plastoquinone [thylakoid Lumen] → 4 H+ [thylakoid Lumen] + 2 Plastocyanin(Cu+) [thylakoid Lumen] + oxidized plastoquinone [thylakoid Lumen]. cytochrome b6/f complex, encoded by OLD_iCre_Cre12.g546150.t1.2 and g2069.t1 and OLD_iCre_Cre16.g650100.t1.2 and g2577.t1 and g12206.t1 and OLD_iCre_ChreCp008 and OLD_iCre_ChreCp002 and OLD_iCre_ChreCp001 and OLD_iCre_ChreCp045 and OLD_iCre_ChreCp068. Included by getModelFromHomology
- Oxidized ferredoxin + 2 H+ + 2 Plastocyanin(Cu+) + 2 photon (406 to 454 nm, indigo/blue) → Reduced ferredoxin + 2 Plastocyanin(Cu2+) in the thylakoid Lumen. photosystem I (blue light-activated), encoded by (g10462.t1 or g1067.t1 or g12425.t1 or g12759.t1 or g13060.t1 or g14682.t1 or g15121.t1 or g15663.t1 or g15714.t1 or g5642.t1 or g7126.t1 or g8848.t1 or g8971.t1 or g9677.t1 or g9686.t1) and (g15714.t1 or g3766.t1 or g5642.t1 or g9336.t1) and (g1067.t1 or g12425.t1 or g12759.t1 or g15714.t1 or g6707.t1) and (g14190.t1 or g14682.t1 or g15714.t1 or g5642.t1 or g7372.t1 or g9336.t1 or g9686.t1) and (g10462.t1 or g1067.t1 or g12425.t1 or g13060.t1 or g14190.t1 or g14682.t1 or g15714.t1 or g5642.t1 or g7126.t1 or g8848.t1 or g9336.t1 or g9677.t1 or g9686.t1) and (g1067.t1 or g14190.t1 or g14682.t1 or g15714.t1 or g3766.t1 or g5642.t1 or g9336.t1 or g9686.t1) and (g1067.t1 or g12425.t1 or g12759.t1 or g14190.t1 or g14682.t1 or g15714.t1 or g3766.t1 or g5642.t1 or g7372.t1 or g9336.t1 or g9686.t1) and (g1067.t1 or g14190.t1 or g14682.t1 or g15714.t1 or g5642.t1 or g9686.t1) and (g14190.t1 or g14682.t1 or g15714.t1 or g3766.t1 or g5642.t1 or g9336.t1) and g2577.t1 and (g1357.t1 or g6176.t1 or g6355.t1 or g832.t1) and g10892.t1 and g13929.t1 and OLD_iCre_Cre10.g420350.t1.2 and g9510.t1 and g784.t1 and g6830.t1 and g13994.t1 and g3359.t1 and g8176.t1 and g10278.t1 and g2560.t1 and g13565.t1 and OLD_iCre_ChreCp019 and OLD_iCre_ChreCp048 and OLD_iCre_ChreCp067 and OLD_iCre_ChreCp061. Included by getModelFromHomology
- Reduced ferredoxin [thylakoid Lumen] + 2 H+ [chloroplast] + 2 Plastocyanin(Cu2+) [thylakoid Lumen] → Oxidized ferredoxin [thylakoid Lumen] + 4 H+ [thylakoid Lumen] + 2 Plastocyanin(Cu+) [thylakoid Lumen]. Cyclic Electron Flow, encoded by (g1357.t1 or g6176.t1 or g6355.t1 or g832.t1) and g2577.t1 and g8295.t1 and g10892.t1. Included by getModelFromHomology
- Oxidized ferredoxin + 2 H+ + 2 Plastocyanin(Cu+) + 2 photon (662 to 691 nm, red) → Reduced ferredoxin + 2 Plastocyanin(Cu2+) in the thylakoid Lumen. photosystem I (red light-activated), encoded by (g10462.t1 or g1067.t1 or g12425.t1 or g12759.t1 or g13060.t1 or g14682.t1 or g15121.t1 or g15663.t1 or g15714.t1 or g5642.t1 or g7126.t1 or g8848.t1 or g8971.t1 or g9677.t1 or g9686.t1) and (g15714.t1 or g3766.t1 or g5642.t1 or g9336.t1) and (g1067.t1 or g12425.t1 or g12759.t1 or g15714.t1 or g6707.t1) and (g14190.t1 or g14682.t1 or g15714.t1 or g5642.t1 or g7372.t1 or g9336.t1 or g9686.t1) and (g10462.t1 or g1067.t1 or g12425.t1 or g13060.t1 or g14190.t1 or g14682.t1 or g15714.t1 or g5642.t1 or g7126.t1 or g8848.t1 or g9336.t1 or g9677.t1 or g9686.t1) and (g1067.t1 or g14190.t1 or g14682.t1 or g15714.t1 or g3766.t1 or g5642.t1 or g9336.t1 or g9686.t1) and (g1067.t1 or g12425.t1 or g12759.t1 or g14190.t1 or g14682.t1 or g15714.t1 or g3766.t1 or g5642.t1 or g7372.t1 or g9336.t1 or g9686.t1) and (g1067.t1 or g14190.t1 or g14682.t1 or g15714.t1 or g5642.t1 or g9686.t1) and (g14190.t1 or g14682.t1 or g15714.t1 or g3766.t1 or g5642.t1 or g9336.t1) and g2577.t1 and (g1357.t1 or g6176.t1 or g6355.t1 or g832.t1) and g10892.t1 and g13929.t1 and OLD_iCre_Cre10.g420350.t1.2 and g9510.t1 and g784.t1 and g6830.t1 and g13994.t1 and g3359.t1 and g8176.t1 and g10278.t1 and g2560.t1 and g13565.t1 and OLD_iCre_ChreCp019 and OLD_iCre_ChreCp048 and OLD_iCre_ChreCp067 and OLD_iCre_ChreCp061. Included by getModelFromHomology
- Reduced ferredoxin [thylakoid Lumen] + NADP+ [chloroplast] → Oxidized ferredoxin [thylakoid Lumen] + H+ [chloroplast] + NADPH [chloroplast]. ferredoxin---NADP+ reductase, encoded by g14293.t1 and (g1357.t1 or g6176.t1 or g6355.t1 or g832.t1). Included by getModelFromHomology
- 2 H2O + 4 photon (378 to 482 nm, violet/blue) + 2 oxidized plastoquinone → O2 (Dummy metabolite to resolve Type IV path) + 2 reduced plastoquinone in the thylakoid Lumen. photosystem II (blue light-activated), encoded by g10258.t1 and (g13060.t1 or g15121.t1 or g15663.t1 or g2045.t1 or g8971.t1) and (g10462.t1 or g12425.t1 or g13060.t1 or g14190.t1 or g15121.t1 or g15663.t1 or g15714.t1 or g7126.t1 or g7372.t1 or g8848.t1 or g8971.t1 or g906.t1 or g9677.t1) and (g10462.t1 or g1067.t1 or g12425.t1 or g13060.t1 or g15121.t1 or g15663.t1 or g2045.t1 or g7126.t1 or g7372.t1 or g8848.t1 or g8971.t1 or g906.t1 or g9677.t1) and (g10462.t1 or g1067.t1 or g12425.t1 or g13060.t1 or g14682.t1 or g15121.t1 or g15663.t1 or g2045.t1 or g7126.t1 or g7372.t1 or g8848.t1 or g8971.t1 or g906.t1 or g9677.t1) and g4010.t1 and g13201.t1 and g2165.t1 and g11070.t1 and g255.t1 and g2445.t1 and g5974.t1 and g1378.t1 and g1379.t1 and g12545.t1 and g168.t1 and g11961.t1 and g8506.t1 and g14199.t1 and g14199.t1 and g13769.t1 and g7953.t1 and g3472.t1 and OLD_iCre_ChreCp064 and OLD_iCre_ChreCp066 and OLD_iCre_ChreCp032 and OLD_iCre_ChreCp040 and OLD_iCre_ChreCp043 and OLD_iCre_ChreCp044 and OLD_iCre_ChreCp021 and OLD_iCre_ChreCp057 and OLD_iCre_ChreCp063 and OLD_iCre_ChreCp004 and OLD_iCre_ChreCp026 and OLD_iCre_ChreCp029 and OLD_iCre_ChreCp051 and OLD_iCre_ChreCp031 and OLD_iCre_ChreCp027. Included by getModelFromHomology
- 2 H2O + 4 photon (659 to 684 nm, red) + 2 oxidized plastoquinone → O2 (Dummy metabolite to resolve Type IV path) + 2 reduced plastoquinone in the thylakoid Lumen. photosystem II (red light-activated), encoded by g10258.t1 and (g13060.t1 or g15121.t1 or g15663.t1 or g2045.t1 or g8971.t1) and (g10462.t1 or g12425.t1 or g13060.t1 or g14190.t1 or g15121.t1 or g15663.t1 or g15714.t1 or g7126.t1 or g7372.t1 or g8848.t1 or g8971.t1 or g906.t1 or g9677.t1) and (g10462.t1 or g1067.t1 or g12425.t1 or g13060.t1 or g15121.t1 or g15663.t1 or g2045.t1 or g7126.t1 or g7372.t1 or g8848.t1 or g8971.t1 or g906.t1 or g9677.t1) and (g10462.t1 or g1067.t1 or g12425.t1 or g13060.t1 or g14682.t1 or g15121.t1 or g15663.t1 or g2045.t1 or g7126.t1 or g7372.t1 or g8848.t1 or g8971.t1 or g906.t1 or g9677.t1) and g4010.t1 and g13201.t1 and g2165.t1 and g11070.t1 and g255.t1 and g2445.t1 and g5974.t1 and g1378.t1 and g1379.t1 and g12545.t1 and g168.t1 and g11961.t1 and g8506.t1 and g14199.t1 and g14199.t1 and g13769.t1 and g7953.t1 and g3472.t1 and OLD_iCre_ChreCp064 and OLD_iCre_ChreCp066 and OLD_iCre_ChreCp032 and OLD_iCre_ChreCp040 and OLD_iCre_ChreCp043 and OLD_iCre_ChreCp044 and OLD_iCre_ChreCp021 and OLD_iCre_ChreCp057 and OLD_iCre_ChreCp063 and OLD_iCre_ChreCp004 and OLD_iCre_ChreCp026 and OLD_iCre_ChreCp029 and OLD_iCre_ChreCp051 and OLD_iCre_ChreCp031 and OLD_iCre_ChreCp027. Included by getModelFromHomology

Genes: g9206.t1, g2020.t1, g9714.t1, OLD_iCre_ChreCp058, OLD_iCre_ChreCp050, OLD_iCre_ChreCp023, OLD_iCre_ChreCp053, OLD_iCre_ChreCp062, OLD_iCre_ChreCp054, OLD_iCre_Cre12.g546150.t1.2, g2069.t1, OLD_iCre_Cre16.g650100.t1.2, g2577.t1, g12206.t1, OLD_iCre_ChreCp008, OLD_iCre_ChreCp002, OLD_iCre_ChreCp001, OLD_iCre_ChreCp045, OLD_iCre_ChreCp068, g1357.t1, g6176.t1, g6355.t1, g832.t1, g8295.t1, g10892.t1, g14293.t1, g10258.t1, g13060.t1, g15121.t1, g15663.t1, g2045.t1, g8971.t1, g10462.t1, g12425.t1, g14190.t1, g15714.t1, g7126.t1, g7372.t1, g8848.t1, g906.t1, g9677.t1, g1067.t1, g14682.t1, g4010.t1, g13201.t1, g2165.t1, g11070.t1, g255.t1, g2445.t1, g5974.t1, g1378.t1, g1379.t1, g12545.t1, g168.t1, g11961.t1, g8506.t1, g14199.t1, g13769.t1, g7953.t1, g3472.t1, OLD_iCre_ChreCp064, OLD_iCre_ChreCp066, OLD_iCre_ChreCp032, OLD_iCre_ChreCp040, OLD_iCre_ChreCp043, OLD_iCre_ChreCp044, OLD_iCre_ChreCp021, OLD_iCre_ChreCp057, OLD_iCre_ChreCp063, OLD_iCre_ChreCp004, OLD_iCre_ChreCp026, OLD_iCre_ChreCp029, OLD_iCre_ChreCp051, OLD_iCre_ChreCp031, OLD_iCre_ChreCp027, g12759.t1, g5642.t1, g9686.t1, g3766.t1, g9336.t1, g6707.t1, g13929.t1, OLD_iCre_Cre10.g420350.t1.2, g9510.t1, g784.t1, g6830.t1, g13994.t1, g3359.t1, g8176.t1, g10278.t1, g2560.t1, g13565.t1, OLD_iCre_ChreCp019, OLD_iCre_ChreCp048, OLD_iCre_ChreCp067, OLD_iCre_ChreCp061